Shewanella_sp__NWS_MAG_00001__testmultiplegenomes_RAST_fbamodel_SEED_model (TheMEMOLab/SalmonMicrobialGenomeAtlas_SMGA): Exchange and demand reactions
Organism: Shewanella sp.
97 reactions.

Boundary reactions, extracellular_0, both ways: H+; Fumarate; Succinate; PPi; Putrescine; L-Proline; Na+; Cbl; L-Lysine; Cadaverine; Inosine; L-Glutamate; Cytidine; Ca2+; Cu2+; Thymidine; Cys-Gly; NH3; L-Arginine; Ornithine; Ni2+; K+; Phosphate; Deoxyadenosine; Zn2+; Uridine; Palmitate; Deoxycytidine; GABA; L-Serine; Carnitine; Acetate; L-Aspartate; L-Alanine; Butyro-betaine; Gly-Cys; XAN; Heme; D-Alanine; Mg; L-Lactate; BET; L-Tryptophan; Formate; Sulfate; fe3; Myristic acid; Co2+; Guanosine; ARSENOBETAINE; Aminoethanol; HYXN; crotonobetaine; L-Tyrosine; O2; Vitamin B12; Choline; ocdca; Methanol; L-Malate; Adenine; tungstate; Calomide; Ala-Ala; Enterobactin; Fe-enterochlin; CO2; Methane; H2; H2O; S-Adenosyl-L-methionine; L-Cysteine; L-Valine; L-Glutamine; L-Leucine; Riboflavin; Thiamin; L-Phenylalanine; Folate; Pyridoxal; L-Asparagine; BIOT; L-Threonine; PAN; Spermidine; L-Histidine; L-Isoleucine; Niacin; L-Methionine; Glycine; D-Glucose; H2S; Mn2+; Cl-.
Boundary reactions, cytosol_0, both ways: 4-5-dihydroxy-2-3-pentanedione; S-Adenosyl-4-methylthio-2-oxobutanoate; Biomass.